Pathway: Riboflavin metabolism - Mycoplasmoides pneumoniae M129
KEGG pathway mpn00740
Organism: Mycoplasmoides pneumoniae M129 (Prokaryotes > Bacteria > Mycoplasmatota > Mycoplasmoides)
Projected from a reference pathway through KEGG orthologs, so not all of it need apply to this organism.
Class: Metabolism > Metabolism of cofactors and vitamins

## Reactions
* Riboflavin => FMN. ATP + Riboflavin <=> ADP + FMN (R00549, EC 2.7.1.26). Catalysed by riboflavin kinase / FMN adenylyltransferase: yaaC (MPN_158).
* FMN => FAD. ATP + FMN <=> Diphosphate + FAD (R00161, EC 2.7.7.2). Catalysed by riboflavin kinase / FMN adenylyltransferase: yaaC.
